Model Exported from COBRA Toolbox (emilpaulitz/PCM): Purine metabolism
Organism: an organism or community that the file does not name
57 reactions and 17 genes.

reaction | equation | compartment | EC | gene rule | PMID
R04559_EXP_1: 1-(5'-phosphoribosyl)-5-amino-4-(N-succinocarboxamide)-imidazole AMP-lyase | (2S)-2-[5-amino-1-(5-O-phosphonato-beta-D-ribosyl)imidazole-4-carboxamido]succinate → 5-amino-1-(5-phospho-D-ribosyl)imidazole-4-carboxamide + Fumarate | chloroplast | 4.3.2.2 | ATTul_0_1G41480 | -
R04559_EXP_2: 1-(5'-phosphoribosyl)-5-amino-4-(N-succinocarboxamide)-imidazole AMP-lyase | (2S)-2-[5-amino-1-(5-O-phosphonato-beta-D-ribosyl)imidazole-4-carboxamido]succinate → 5-amino-1-(5-phospho-D-ribosyl)imidazole-4-carboxamide + Fumarate | chloroplast | 4.3.2.2 | ATTul_0_4G26320 | -
IMPAL_h: IMP_L-Aspartate ligase | Aspartate + Inosine 5-Monophosphate + Guanosine triphosphate → Orthophosphate + 2 H+, proton + adenylo-succinate + Guanosine diphosphate | chloroplast | 6.3.4.4 | ATTul_0_3G52420 | -
R00181: AMP aminohydrolase | Adenosine 5-monophosphate + H2O, water + H+, proton → Inosine 5-Monophosphate + Ammonia | chloroplast | - | - | -
R01127: IMP 1,2-hydrolase (decyclizing) | H2O, water + Inosine 5-Monophosphate → 5-Formamidoimidazole-4-carboxamide ribotide | chloroplast | 3.5.4.10 | ATTul_0_2G34020 | -
R01127_REV: IMP 1,2-hydrolase (decyclizing) (reversible) | 5-Formamidoimidazole-4-carboxamide ribotide → H2O, water + Inosine 5-Monophosphate | chloroplast | 3.5.4.10 | ATTul_0_2G34020 | -
R00087: ATP pyrophosphohydrolase | H2O, water + Adenosine 5-triphosphate → Adenosine 5-monophosphate + Diphosphate, Pyrophosphate + H+, proton | chloroplast | - | - | -
R00127: ATP:AMP phosphotransferase | Adenosine 5-monophosphate + Adenosine 5-triphosphate → 2 Adenosine 5-diphosphate | chloroplast | 2.7.4.3 | ATTul_0_5G35390 | -
R00127_REV: ATP:AMP phosphotransferase (reversible) | 2 Adenosine 5-diphosphate → Adenosine 5-monophosphate + Adenosine 5-triphosphate | chloroplast | 2.7.4.3 | ATTul_0_5G35390 | -
R00330: ATP:GDP phosphotransferase | Adenosine 5-triphosphate + Guanosine diphosphate → Adenosine 5-diphosphate + Guanosine triphosphate | chloroplast | 2.7.4.6 | ATTul_0_5G61530 | -
R00331_REV: ATP:nucleoside-diphosphate phosphotransferase (reversible) | Adenosine 5-diphosphate + Nucleoside triphosphate → Adenosine 5-triphosphate + H+, proton + NDP | chloroplast | 2.7.4.6 | ATTul_0_5G61530 | -
R00331: ATP:nucleoside-diphosphate phosphotransferase | Adenosine 5-triphosphate + H+, proton + NDP → Adenosine 5-diphosphate + Nucleoside triphosphate | chloroplast | 2.7.4.6 | ATTul_0_5G61530 | -
R00332_REV: ATP:GMP phosphotransferase (reversible) | Adenosine 5-diphosphate + 2 H+, proton + Guanosine diphosphate → Adenosine 5-triphosphate + GMP | chloroplast | - | - | -
R00332: ATP:GMP phosphotransferase | Adenosine 5-triphosphate + GMP → Adenosine 5-diphosphate + 2 H+, proton + Guanosine diphosphate | chloroplast | - | - | -
R00722_REV: ATP:IDP phosphotransferase (reversible) | Adenosine 5-diphosphate + ITP → Adenosine 5-triphosphate + H+, proton + IDP | chloroplast | 2.7.4.6 | ATTul_0_5G61530 | -
R00429_EXP_1: ATP:GTP 3'-diphosphotransferase | Adenosine 5-triphosphate + Guanosine triphosphate → Adenosine 5-monophosphate + Guanosine 3'-diphosphate 5'-triphosphate | chloroplast | - | ATTul_0_1G49600 | -
R00429_EXP_2: ATP:GTP 3'-diphosphotransferase | Adenosine 5-triphosphate + Guanosine triphosphate → Adenosine 5-monophosphate + Guanosine 3'-diphosphate 5'-triphosphate | chloroplast | - | ATTul_0_3G23010 | -
R00509: ATP:adenylylsulfate 3'-phosphotransferase | Adenosine 5-triphosphate + 3 H+, proton + Adenosine 5-phosphosulfate → Adenosine 5-diphosphate + 3'-Phosphoadenylyl sulfate | chloroplast | - | ATTul_0_2G15740 | -
R01547_REV_EXP_1: ATP:dAMP phosphotransferase (reversible) | Adenosine 5-diphosphate + dADP → Adenosine 5-triphosphate + dAMP | chloroplast | - | ATTul_0_5G35390 | -
R00722: ATP:IDP phosphotransferase | Adenosine 5-triphosphate + H+, proton + IDP → Adenosine 5-diphosphate + ITP | chloroplast | 2.7.4.6 | ATTul_0_5G61530 | -
R01547_REV_EXP_2: ATP:dAMP phosphotransferase (reversible) | Adenosine 5-diphosphate + dADP → Adenosine 5-triphosphate + dAMP | chloroplast | - | ATTul_0_5G46650 | -
R01137: ATP:dADP phosphotransferase | Adenosine 5-triphosphate + dADP → Adenosine 5-diphosphate + dATP | chloroplast | 2.7.4.6 | ATTul_0_5G61530 | -
R03530_REV: ATP:dIDP phosphotransferase (reversible) | Adenosine 5-diphosphate + dITP → Adenosine 5-triphosphate + H+, proton + dIDP | chloroplast | - | ATTul_0_5G61530 | -
R01228: ATP:guanosine 5'-phosphotransferase | Adenosine 5-triphosphate + H+, proton + Guanosine → Adenosine 5-diphosphate + GMP | chloroplast | - | - | -
R01230: xanthosine-5'-phosphate:ammonia ligase (AMP-forming) | Adenosine 5-triphosphate + Xanthosine 5'-phosphate + Ammonia → Adenosine 5-monophosphate + Diphosphate, Pyrophosphate + 2 H+, proton + GMP | chloroplast | - | - | -
R01072_EXP_1: 5-phosphoribosylamine:diphosphate phospho-alpha-D-ribosyltransferase (glutamate-amidating) | Diphosphate, Pyrophosphate + Glutamate + 5-phospho-beta-D-ribosylaminium → H2O, water + Glutamine + 5-Phosphoribosyl 1-pyrophosphate | chloroplast | 2.4.2.14 | ATTul_0_2G16840 | -
R00469: (S)-ureidoglycolate amidohydrolase (decarboxylating) | H2O, water + 2 H+, proton + (S)-Ureidoglycolate → Glyoxylate + CO2, carbon dioxide + 2 Ammonia | chloroplast | - | - | -
R04209_REV: 1-(5-phospho-D-ribosyl)-5-amino-4-imidazolecarboxylate carboxy-lyase (reversible) | 5-Aminoimidazole ribonucleotide + CO2, carbon dioxide → H+, proton + 5-amino-1-(5-phosphonato-D-ribosyl)imidazolium-4-carboxylate | chloroplast | 4.1.1.21 | ATTul_0_2G36560 | -
R01057_REV: D-Ribose 1,5-phosphomutase (reversible) | 2 H+, proton + D-Ribose 5-phosphate → alpha-D-Ribose 1-phosphate | chloroplast | - | ATTul_0_5G50380 | -
R01057: D-Ribose 1,5-phosphomutase | alpha-D-Ribose 1-phosphate → 2 H+, proton + D-Ribose 5-phosphate | chloroplast | - | ATTul_0_5G50380 | -
R01130: IMP:NAD+ oxidoreductase | H2O, water + H+, proton + Inosine 5-Monophosphate + NAD+ → NADH + Xanthosine 5'-phosphate | chloroplast | - | - | -
R01130_REV: IMP:NAD+ oxidoreductase (reversible) | NADH + Xanthosine 5'-phosphate → H2O, water + H+, proton + Inosine 5-Monophosphate + NAD+ | chloroplast | - | - | -
R01054_EXP_1: ADP-ribose ribophosphohydrolase | H2O, water + ADP-ribose → Adenosine 5-monophosphate + 4 H+, proton + D-Ribose 5-phosphate | chloroplast | - | ATTul_0_2G40870 | -
R01560: adenosine aminohydrolase | H2O, water + H+, proton + Adenosine → Inosine + Ammonia | chloroplast | - | - | -
R01770: inosine ribohydrolase | H2O, water + Inosine → Hypoxanthine + D-Ribose | chloroplast | - | - | -
R01863: inosine:phosphate alpha-D-ribosyltransferase | Orthophosphate + 2 H+, proton + Inosine → Hypoxanthine + alpha-D-Ribose 1-phosphate | chloroplast | - | - | -
R01561_REV: adenosine:phosphate alpha-D-ribosyltransferase (reversible) | Adenine + alpha-D-Ribose 1-phosphate → Orthophosphate + 2 H+, proton + Adenosine | chloroplast | - | - | -
R01561: adenosine:phosphate alpha-D-ribosyltransferase | Orthophosphate + 2 H+, proton + Adenosine → Adenine + alpha-D-Ribose 1-phosphate | chloroplast | - | - | -
R01857: ATP:dGDP phosphotransferase | Adenosine 5-triphosphate + H+, proton + dGDP → Adenosine 5-diphosphate + dGTP | chloroplast | - | ATTul_0_5G61530 | -
R02147: guanosine:phosphate alpha-D-ribosyltransferase | Orthophosphate + 2 H+, proton + Guanosine → Guanine + alpha-D-Ribose 1-phosphate | chloroplast | - | - | -
R02423: allantoate amidinohydrolase (decarboxylating) | H2O, water + H+, proton + Allantoate → (S)-Ureidoglycine + CO2, carbon dioxide + Ammonia | chloroplast | - | - | -
R05554: ureidoglycine aminohydrolase; | H2O, water + H+, proton + (S)-Ureidoglycine → (S)-Ureidoglycolate + Ammonia | chloroplast | - | - | -
R03530: ATP:dIDP phosphotransferase | Adenosine 5-triphosphate + H+, proton + dIDP → Adenosine 5-diphosphate + dITP | chloroplast | - | ATTul_0_5G61530 | -
R04209: 1-(5-phospho-D-ribosyl)-5-amino-4-imidazolecarboxylate carboxy-lyase | H+, proton + 5-amino-1-(5-phosphonato-D-ribosyl)imidazolium-4-carboxylate → 5-Aminoimidazole ribonucleotide + CO2, carbon dioxide | chloroplast | 4.1.1.21 | ATTul_0_2G36560 | -
R01054_EXP_2: ADP-ribose ribophosphohydrolase | H2O, water + ADP-ribose → Adenosine 5-monophosphate + 4 H+, proton + D-Ribose 5-phosphate | chloroplast | - | ATTul_0_4G19550 | -
R01072_REV_EXP_1: 5-phosphoribosylamine:diphosphate phospho-alpha-D-ribosyltransferase (glutamate-amidating) (reversible) | H2O, water + Glutamine + 5-Phosphoribosyl 1-pyrophosphate → Diphosphate, Pyrophosphate + Glutamate + 5-phospho-beta-D-ribosylaminium | chloroplast | 2.4.2.14 | ATTul_0_2G16840 | -
R01072_EXP_2: 5-phosphoribosylamine:diphosphate phospho-alpha-D-ribosyltransferase (glutamate-amidating) | Diphosphate, Pyrophosphate + Glutamate + 5-phospho-beta-D-ribosylaminium → H2O, water + Glutamine + 5-Phosphoribosyl 1-pyrophosphate | chloroplast | 2.4.2.14 | ATTul_0_4G42350 | -
R01072_REV_EXP_2: 5-phosphoribosylamine:diphosphate phospho-alpha-D-ribosyltransferase (glutamate-amidating) (reversible) | H2O, water + Glutamine + 5-Phosphoribosyl 1-pyrophosphate → Diphosphate, Pyrophosphate + Glutamate + 5-phospho-beta-D-ribosylaminium | chloroplast | 2.4.2.14 | ATTul_0_4G42350 | -
R01072_EXP_3: 5-phosphoribosylamine:diphosphate phospho-alpha-D-ribosyltransferase (glutamate-amidating) | Diphosphate, Pyrophosphate + Glutamate + 5-phospho-beta-D-ribosylaminium → H2O, water + Glutamine + 5-Phosphoribosyl 1-pyrophosphate | chloroplast | 2.4.2.14 | ATTul_0_4G46350 | -
R01072_REV_EXP_3: 5-phosphoribosylamine:diphosphate phospho-alpha-D-ribosyltransferase (glutamate-amidating) (reversible) | H2O, water + Glutamine + 5-Phosphoribosyl 1-pyrophosphate → Diphosphate, Pyrophosphate + Glutamate + 5-phospho-beta-D-ribosylaminium | chloroplast | 2.4.2.14 | ATTul_0_4G46350 | -
R01885: rxn01375 | H2O, water + ADP-ribose → Adenosine 5-monophosphate + 2 H+, proton + alpha-D-Ribose 1-phosphate | chloroplast | - | ATTul_0_4G19550 | -
R02422: allantoate amidinohydrolase | H2O, water + Allantoate → Urea + (S)-Ureidoglycolate | chloroplast | - | - | -
R02425: (S)-allantoin amidohydrolase | H2O, water + (S)-Allantoin → Allantoate | chloroplast | - | - | -
R01547_EXP_1: ATP:dAMP phosphotransferase | Adenosine 5-triphosphate + dAMP → Adenosine 5-diphosphate + dADP | chloroplast | - | ATTul_0_5G35390 | -
R01547_EXP_2: ATP:dAMP phosphotransferase | Adenosine 5-triphosphate + dAMP → Adenosine 5-diphosphate + dADP | chloroplast | - | ATTul_0_5G46650 | -
R01083_EXP_1: N6-(1,2-dicarboxyethyl)AMP AMP-lyase (fumarate-forming) | adenylo-succinate → Adenosine 5-monophosphate + Fumarate | chloroplast | 4.3.2.2 | ATTul_0_1G41480 | -
R01083_EXP_2: N6-(1,2-dicarboxyethyl)AMP AMP-lyase (fumarate-forming) | adenylo-succinate → Adenosine 5-monophosphate + Fumarate | chloroplast | 4.3.2.2 | ATTul_0_4G26320 | -

Genes: ATTul_0_3G52420, ATTul_0_5G35390, ATTul_0_5G61530, ATTul_0_1G49600, ATTul_0_3G23010, ATTul_0_2G15740, ATTul_0_2G40870, ATTul_0_4G19550, ATTul_0_5G50380, ATTul_0_2G16840, ATTul_0_4G42350, ATTul_0_4G46350, ATTul_0_1G41480, ATTul_0_4G26320, ATTul_0_2G34020, ATTul_0_5G46650, ATTul_0_2G36560